Pentose phosphate pathway - Chlamydia psittaci MN
KEGG pathway cpsi00030
Organism: Chlamydia psittaci MN (Prokaryotes > Bacteria > Chlamydiota > Chlamydia)
Projected from a reference pathway through KEGG orthologs, so not all of it need apply to this organism.
Class: Metabolism > Carbohydrate metabolism

[Pentose phosphate pathway (Pentose phosphate cycle) (module M00004, complete in this genome)]
1) beta-D-Glucose 6-phosphate => D-Glucono-1,5-lactone 6-phosphate. beta-D-Glucose 6-phosphate + NADP+ <=> D-Glucono-1,5-lactone 6-phosphate + NADPH + H+ (R02736, EC 1.1.1.363, 1.1.1.49). Catalysed by glucose-6-phosphate 1-dehydrogenase: zwf (B599_0585). Alternatively: beta-D-Glucose 6-phosphate + NAD+ <=> D-Glucono-1,5-lactone 6-phosphate + NADH + H+ (R10907, EC 1.1.1.363). Catalysed by glucose-6-phosphate 1-dehydrogenase: zwf.
2) D-Glucono-1,5-lactone 6-phosphate => 6-Phospho-D-gluconate. D-Glucono-1,5-lactone 6-phosphate + H2O <=> 6-Phospho-D-gluconate (R02035, EC 3.1.1.31). Catalysed by 6-phosphogluconolactonase: pgl (B599_0584).
3) 6-Phospho-D-gluconate => D-Ribulose 5-phosphate. 6-Phospho-D-gluconate + NADP+ <=> D-Ribulose 5-phosphate + CO2 + NADPH + H+ (R01528, EC 1.1.1.44). Catalysed by 6-phosphogluconate dehydrogenase: gnd (B599_0471). Alternatively: 6-Phospho-D-gluconate + NAD+ <=> D-Ribulose 5-phosphate + CO2 + NADH + H+ (R10221, EC 1.1.1.343). Catalysed by 6-phosphogluconate dehydrogenase: gnd.
4) D-Ribulose 5-phosphate <=> D-Xylulose 5-phosphate (R01529, EC 5.1.3.1). Catalysed by ribulose-phosphate 3-epimerase: rpe (B599_0596).
5) From the product of step 3: D-Ribulose 5-phosphate <=> D-Ribose 5-phosphate. D-Ribose 5-phosphate <=> D-Ribulose 5-phosphate (R01056, EC 5.3.1.6). Catalysed by ribose 5-phosphate isomerase A: rpiA (B599_0682).
6) D-Ribose 5-phosphate + D-Xylulose 5-phosphate <=> Sedoheptulose 7-phosphate + D-Glyceraldehyde 3-phosphate. Sedoheptulose 7-phosphate + D-Glyceraldehyde 3-phosphate <=> D-Ribose 5-phosphate + D-Xylulose 5-phosphate (R01641, EC 2.2.1.1). Catalysed by transketolase: tkt (B599_0930).
7) Sedoheptulose 7-phosphate + D-Glyceraldehyde 3-phosphate <=> D-Erythrose 4-phosphate + D-Fructose 6-phosphate (R08575, EC 2.2.1.2). Catalysed by transaldolase: tal (B599_0739).
8) D-Erythrose 4-phosphate + D-Xylulose 5-phosphate <=> D-Fructose 6-phosphate + D-Glyceraldehyde 3-phosphate. D-Fructose 6-phosphate + D-Glyceraldehyde 3-phosphate <=> D-Erythrose 4-phosphate + D-Xylulose 5-phosphate (R01067, EC 2.2.1.1). Catalysed by transketolase: tkt.
9) D-Fructose 6-phosphate <=> alpha-D-Glucose 6-phosphate. alpha-D-Glucose 6-phosphate <=> D-Fructose 6-phosphate (R13199, EC 5.3.1.9). Catalysed by glucose-6-phosphate isomerase: B599_0788.
10) alpha-D-Glucose 6-phosphate <=> beta-D-Glucose 6-phosphate (R02739, EC 5.3.1.9). Catalysed by glucose-6-phosphate isomerase: B599_0788.

[Further reactions]
* D-Fructose 6-phosphate => D-Fructose 1,6-bisphosphate. ATP + D-Fructose 6-phosphate <=> ADP + D-Fructose 1,6-bisphosphate (R00756, EC 2.7.1.11). Catalysed by 6-phosphofructokinase 1: B599_0653.
* D-Fructose 1,6-bisphosphate <=> D-Glyceraldehyde 3-phosphate. D-Fructose 1,6-bisphosphate <=> Glycerone phosphate + D-Glyceraldehyde 3-phosphate (R01068, EC 4.1.2.13). Catalysed by fructose-bisphosphate aldolase, class I: B599_0539.
* D-Fructose 6-phosphate <=> D-Fructose 1,6-bisphosphate. Diphosphate + D-Fructose 6-phosphate <=> Orthophosphate + D-Fructose 1,6-bisphosphate (R00764, EC 2.7.1.90). Catalysed by diphosphate-dependent phosphofructokinase: B599_0655.
* alpha-D-Glucose 6-phosphate <=> beta-D-Fructose 6-phosphate (R02740, EC 5.3.1.9). Catalysed by glucose-6-phosphate isomerase: B599_0788.

[Modules complete in this genome]
* Pentose phosphate pathway (Pentose phosphate cycle) (M00004)
* Pentose phosphate pathway, oxidative phase, glucose-6P => ribulose-5P (M00006)
* Pentose phosphate pathway, non-oxidative phase, fructose-6P => ribose-5P (M00007)
